lotaustralin degradation in Roseicyclus elongatus
Subsystem of Roseibacterium-elongatum (paromita98/RECONSTRUCTION-OF-GENOME-SCALE-METABOLIC-MODEL), a genome-scale metabolic model of Roseicyclus elongatus. It holds 15 reactions and 1 gene.

reaction | equation | compartment | EC | gene rule | PMID
rxn00020_c0: cellobiose glucohydrolase | H2O + CELB -> 2 beta-D-Glucose | cytosol | 3.2.1.21 | NZ_CP004372_1_2945859_2946878 | -
rxn00222_c0: cellobiose glucohydrolase | H2O + CELB -> 2 D-Glucose | cytosol | 3.2.1.21 | NZ_CP004372_1_2945859_2946878 | -
rxn09978_c0: beta-glucosidase (methyl-alpha-D-glucoside) | H2O + alpha-Methyl-D-glucoside <-> D-Glucose + Methanol | cytosol | 3.2.1.21 | NZ_CP004372_1_2945859_2946878 | -
rxn09979_c0: beta-glucosidase | H2O + beta-Methylglucoside <-> D-Glucose + Methanol | cytosol | 3.2.1.21 | NZ_CP004372_1_2945859_2946878 | -
rxn03402_c0: beta-D-Glucosyl-2-coumarinate glucohydrolase | H2O + beta-D-Glucosyl-2-coumarinate -> D-Glucose + 2-Coumarinate | cytosol | 3.2.1.21 | NZ_CP004372_1_2945859_2946878 | -
rxn06403_c0: D-Glucoside glucohydrolase | H2O + D-Glucoside -> D-Glucose + ROH | cytosol | 3.2.1.21 | NZ_CP004372_1_2945859_2946878 | -
rxn06823_c0: Cyanoglycoside glucohydrolase | H2O + Cyanoglycoside -> D-Glucose + Cyanohydrin | cytosol | 3.2.1.21 | NZ_CP004372_1_2945859_2946878 | -
rxn15007_c0: cellobiose glucohydrolase | H2O + beta-Cellobiose -> 2 beta-D-Glucose | cytosol | 3.2.1.21 | NZ_CP004372_1_2945859_2946878 | -
rxn15033_c0: cellobiose glucohydrolase | H2O + alpha-Cellobiose -> 2 ALPHA-D-GLUCOSE | cytosol | 3.2.1.21 | NZ_CP004372_1_2945859_2946878 | -
rxn15501_c0: Cyanoglycoside glucohydrolase | H2O + Cyanoglycoside -> beta-D-Glucose + Cyanohydrin | cytosol | 3.2.1.21 | NZ_CP004372_1_2945859_2946878 | -
rxn15502_c0: Cyanoglycoside glucohydrolase | H2O + Cyanoglycoside -> Cyanohydrin + ALPHA-D-GLUCOSE | cytosol | 3.2.1.21 | NZ_CP004372_1_2945859_2946878 | -
rxn15505_c0: beta-D-Glucosyl-2-coumarinate glucohydrolase | H2O + beta-D-Glucosyl-2-coumarinate -> beta-D-Glucose + 2-Coumarinate | cytosol | 3.2.1.21 | NZ_CP004372_1_2945859_2946878 | -
rxn15506_c0: beta-D-Glucosyl-2-coumarinate glucohydrolase | H2O + beta-D-Glucosyl-2-coumarinate -> 2-Coumarinate + ALPHA-D-GLUCOSE | cytosol | 3.2.1.21 | NZ_CP004372_1_2945859_2946878 | -
rxn15575_c0: 1,4-beta-D-Glucan glucohydrolase | H2O + Cellulose -> beta-D-Glucose | cytosol | 3.2.1.21 | NZ_CP004372_1_2945859_2946878 | -
rxn90112_c0: Extracellular cellulose degradation | 499 H2O + Cellulose-e0 -> 500 D-Glucose | extracellular space | 3.2.1.21 | NZ_CP004372_1_2945859_2946878 | -